panAcinetobacter_junii (opencobra/cobratoolbox): Histidine metabolism
Organism: Acinetobacter junii SH205
16 reactions and 15 genes.

1. ATP phosphoribosyltransferase, EC 2.4.2.17
   ATP + 5-Phospho-alpha-D-ribose 1-diphosphate -> Diphosphate + 1-(5-Phosphoribosyl)-ATP  (cytosol)
   Genes: 575587.3.peg.1770 and 575587.3.peg.428

2. phosphoribosyl-ATP pyrophosphatase, EC 3.6.1.31
   Water + 1-(5-Phosphoribosyl)-ATP -> proton + Diphosphate + 1-(5-Phosphoribosyl)-AMP  (cytosol)
   Genes: 575587.3.peg.2401

3. phosphoribosyl-AMP cyclohydrolase, EC 3.5.4.19
   Water + 1-(5-Phosphoribosyl)-AMP -> 1-(5-Phosphoribosyl)-5-[(5-phosphoribosylamino)methylideneamino]imidazole-4-carboxamide  (cytosol)
   Genes: 575587.3.peg.2401

4. 1-(5-phosphoribosyl)-5-[(5-phosphoribosylamino)methylideneamino)imidazole-4-carboxamide isomerase, EC 5.3.1.16
   1-(5-Phosphoribosyl)-5-[(5-phosphoribosylamino)methylideneamino]imidazole-4-carboxamide <-> 5-[(5-phospho-1-deoxyribulos-1-ylamino)methylideneamino]-1-(5-phosphoribosyl)imidazole-4-carboxamide  (cytosol)
   Genes: 575587.3.peg.2211

5. Imidazole-glycerol-3-phosphate synthase, EC 2.4.2.-, 4.1.3.-, 4.3.2.
   L-glutamine + 5-[(5-phospho-1-deoxyribulos-1-ylamino)methylideneamino]-1-(5-phosphoribosyl)imidazole-4-carboxamide -> 5-Amino-1-(5-Phospho-D-ribosyl)imidazole-4-carboxamide + D-erythro-1-(Imidazol-4-yl)glycerol 3-phosphate + L-glutamate + proton  (cytosol)
   Genes: 575587.3.peg.2051 or 575587.3.peg.2208 or 575587.3.peg.2988

6. imidazoleglycerol-phosphate dehydratase, EC 4.2.1.19
   D-erythro-1-(Imidazol-4-yl)glycerol 3-phosphate -> Water + 3-(Imidazol-4-yl)-2-oxopropyl phosphate  (cytosol)
   Genes: 575587.3.peg.2207

7. Histidinol-phosphate aminotransferase (EC 2.6.1.9)
   2-Oxoglutarate + L-Histidinol phosphate <-> L-glutamate + 3-(Imidazol-4-yl)-2-oxopropyl phosphate  (cytosol)
   Genes: 575587.3.peg.1768

8. histidinol-phosphatase, EC 3.1.3.15
   Water + L-Histidinol phosphate -> L-Histidinol + hydrogenphosphate  (cytosol)

9. histidinol dehydrogenase, EC 1.1.1.23
   Water + L-Histidinol + 2 Nicotinamide adenine dinucleotide -> 3 proton + L-histidine + 2 Nicotinamide adenine dinucleotide - reduced  (cytosol)
   Genes: 575587.3.peg.1769

10. Histidase
   L-histidine -> Ammonium + Urocanate  (cytosol)
   Genes: 575587.3.peg.1119

11. Urocanase, EC 4.2.1.49
   Water + Urocanate -> 4-Imidazolone-5-propanoate  (cytosol)
   Genes: 575587.3.peg.1120

12. Imidazolonepropionase, EC 3.5.2, 3.5.2.7
   4-Imidazolone-5-propanoate + Water -> N-Formimidoyl-L-glutamate + proton  (cytosol)
   Genes: 575587.3.peg.1117

13. formimidoylglutamase, EC 3.5.3.8
   N-Formimidoyl-L-glutamate + Water + proton -> Formamide + L-glutamate  (cytosol)
   Genes: 575587.3.peg.1116

14. L-histidinol:NAD+ oxidoreductase
   L-Histidinol + Nicotinamide adenine dinucleotide <-> proton + L-Histidinal + Nicotinamide adenine dinucleotide - reduced  (cytosol)
   Genes: 575587.3.peg.1769

15. L-histidinal:NAD+ oxidoreductase
   Water + L-Histidinal + Nicotinamide adenine dinucleotide -> 2 proton + L-histidine + Nicotinamide adenine dinucleotide - reduced  (cytosol)
   Genes: 575587.3.peg.1769

16. Imidazole Acetaldeyde Dehydrogenase, EC 1.2.1.3
   Water + imidazole-4-acetaldehyde + Nicotinamide adenine dinucleotide -> 2 proton + imidazol-4-ylacetate + Nicotinamide adenine dinucleotide - reduced  (cytosol)
   Genes: 575587.3.peg.829

Genes: 575587.3.peg.1770, 575587.3.peg.428, 575587.3.peg.1116, 575587.3.peg.1119, 575587.3.peg.1769, 575587.3.peg.1768, 575587.3.peg.2051, 575587.3.peg.2208, 575587.3.peg.2988, 575587.3.peg.2207, 575587.3.peg.829, 575587.3.peg.1117, 575587.3.peg.2401, 575587.3.peg.2211, 575587.3.peg.1120